# Cardiolipin Biosynthesis CL(11:0/11:0/16:0/i-16:0) (PW258771)

Organism: Mus musculus
Category: Metabolic
Propagated by homology from PW184271

## Summary
Cardiolipin (CL) is an important component of the inner mitochondrial membrane where it constitutes about 20% of the total lipid composition. It is essential for the optimal function of numerous enzymes that are involved in mitochondrial energy metabolism (Wikipedia). Cardiolipin biosynthesis occurs mainly in the mitochondria, but there also exists an alternative synthesis route for CDP-diacylglycerol that takes place in the endoplasmic reticulum. This second route may supplement this pathway. All membrane-localized enzymes are coloured dark green in the image. First, dihydroxyacetone phosphate (or glycerone phosphate) from glycolysis is used by the cytosolic enzyme glycerol-3-phosphate dehydrogenase [NAD(+)] to synthesize sn-glycerol 3-phosphate. Second, the mitochondrial outer membrane enzyme glycerol-3-phosphate acyltransferase esterifies an acyl-group to the sn-1 position of sn-glycerol 3-phosphate to form 1-acyl-sn-glycerol 3-phosphate (lysophosphatidic acid or LPA). Third, the enzyme 1-acyl-sn-glycerol-3-phosphate acyltransferase converts LPA into phosphatidic acid (PA or 1,2-diacyl-sn-glycerol 3-phosphate) by esterifying an acyl-group to the sn-2 position of the glycerol backbone. PA is then transferred to the inner mitochondrial membrane to continue cardiolipin synthesis. Fourth, magnesium-dependent phosphatidate cytidylyltransferase catalyzes the conversion of PA into CDP-diacylglycerol. Fifth, CDP-diacylglycerol--glycerol-3-phosphate 3-phosphatidyltransferase synthesizes phosphatidylglycerophosphate (PGP). Sixth, phosphatidylglycerophosphatase and protein-tyrosine phosphatase dephosphorylates PGP to form phosphatidylglycerol (PG). Last, cardiolipin synthase catalyzes the synthesis of cardiolipin by transferring a phosphatidyl group from a second CDP-diacylglycerol to PG. It requires a divalent metal cation cofactor.

## Proteins
Glycerol-3-phosphate dehydrogenase [NAD(+)], cytoplasmic (Gpd1, P13707); Glycerol-3-phosphate dehydrogenase [NAD(+)], cytoplasmic (Gpd1, Q5DTS5); 1-Acyl-sn-glycerol-3-phosphate acyltransferase epsilon (Agpat5, Q9D1E8); 1-acyl-sn-glycerol-3-phosphate acyltransferase epsilon (Agpat5, Q8CGN6); Phosphatidate cytidylyltransferase 2 (Cds2, Q99L43); Phosphatidate cytidylyltransferase 2 (Cds2, Q6NSU1); CDP-diacylglycerol--glycerol-3-phosphate 3-phosphatidyltransferase, mitochondrial (Pgs1, Q8BHF7); CDP-diacylglycerol--glycerol-3-phosphate 3-phosphatidyltransferase, mitochondrial (Pgs1, Q8R4R7); Phosphatidylglycerophosphatase and protein-tyrosine phosphatase 1 (Ptpmt1, Q66GT5); Phosphatidylglycerophosphatase and protein-tyrosine phosphatase 1 (Ptpmt1, Q9D622); Glycerol-3-phosphate acyltransferase; Cardiolipin synthase

## Genes in the diagram
Gpam, Crls1

## Metabolites
Coenzyme A; Cytidine monophosphate; Cytidine triphosphate; Dihydroxyacetone phosphate; Glycerol 3-phosphate; Hydrogen Ion; NAD; NADH; PG(16:0/16:0); Phosphate; Pyrophosphate; Undecanoyl-CoA; Water

## Reactions among these elements
1. Dihydroxyacetone phosphate + NADH => Glycerol 3-phosphate + NAD; enzyme: Glycerol-3-phosphate dehydrogenase [NAD(+)], cytoplasmic (Gpd1)